One subsystem of Lactobacillus nasuensis JCM 17158 (Tjmoutinho/Lactobacillus), a genome-scale metabolic model of Lacticaseibacillus nasuensis JCM 17158: 10 reactions and 5 genes.
The model file names no subsystems; reactions are grouped by the subsystem or pathway that their identifiers have in BiGG, VMH, KEGG or MetaCyc, so a group may be only a fragment of its pathway.

reaction | equation | compartment | EC | gene rule | PMID
ATP:pantothenate 4'-phosphotransferase | ATP + PAN <-> ADP + H+ + 4-phosphopantothenate | cytosol | 2.7.1.33 | 1291734_._4_._peg_._18 or 1291734_._4_._peg_._18 | -
(R)-4'-Phosphopantothenate:L-cysteine ligase | CTP + L-Cysteine + 4-phosphopantothenate -> PPi + CMP + 2 H+ + (R)-4'-Phosphopantothenoyl-L-cysteine | cytosol | 6.3.2.5 | 1291734_._4_._peg_._931 | -
ATP:pantothenate 4'-phosphotransferase | ATP + N-Pantothenoylcysteine <-> ADP + H+ + (R)-4'-Phosphopantothenoyl-L-cysteine | cytosol | 2.7.1.33 | 1291734_._4_._peg_._18 | -
N-[(R)-4'-Phosphopantothenoyl]-L-cysteine carboxy-lyase | H+ + (R)-4'-Phosphopantothenoyl-L-cysteine -> CO2 + Phosphopantetheine | cytosol | 4.1.1.36 | 1291734_._4_._peg_._931 and 1291734_._4_._peg_._931 | -
ATP:pantetheine-4'-phosphate adenylyltransferase | ATP + Phosphopantetheine <-> PPi + Dephospho-CoA | cytosol | 2.7.7.3 | 1291734_._4_._peg_._1048 | -
ATP:dephospho-CoA 3'-phosphotransferase | ATP + Dephospho-CoA -> ADP + CoA + H+ | cytosol | 2.7.1.24 | 1291734_._4_._peg_._15 | -
ATP:pantothenate 4'-phosphotransferase | ATP + Pantetheine <-> ADP + H+ + Phosphopantetheine | cytosol | 2.7.1.33, 2.7.1.34 | 1291734_._4_._peg_._18 | -
(R)-4'-Phosphopantothenate:L-cysteine ligase | ATP + L-Cysteine + 4-phosphopantothenate -> PPi + AMP + 2 H+ + (R)-4'-Phosphopantothenoyl-L-cysteine | cytosol | 6.3.2.5, 6.3.2.51 | 1291734_._4_._peg_._931 | -
5,10-Methylenetetrahydrofolate:3-methyl-2-oxobutanoate hydroxymethyltransferase | H2O + 3-Methyl-2-oxobutanoate + 5-10-Methylenetetrahydrofolate <-> Tetrahydrofolate + 2-Dehydropantoate | cytosol | 2.1.2.11 | 1291734_._4_._peg_._1524 | -
CoA:apo-[acyl-carrier-protein] pantetheinephosphotransferase | CoA + apo-ACP -> Adenosine 3-5-bisphosphate + ACP | cytosol | 2.7.8.-, 2.7.8.7 | - | -

Genes: 1291734_._4_._peg_._931, 1291734_._4_._peg_._15, 1291734_._4_._peg_._1048, 1291734_._4_._peg_._18, 1291734_._4_._peg_._1524

Subsystem: Pantothenate and CoA biosynthesis